bin_197 (David-Lee86/min-com-choc): pyridoxal 5'-phosphate biosynthesis I
Organism: an organism or community that the file does not name
7 reactions and 3 genes.

reaction | equation | compartment | EC | gene rule | PMID
D-erythrose 4-phosphate:NAD+ oxidoreductase | D-erythrose 4-phosphate + NAD+ + H2O → 4-phospho-D-erythronate + NADH + 2 H+ | cytosol | - | - | -
4-phospho-D-erythronate:NAD+ 2-oxidoreductase | 4-phospho-D-erythronate + NAD+ → H+ + (3R)-3-hydroxy-2-oxo-4 phosphooxybutanoate + NADH | cytosol | - | - | -
3-O-phospho-L-serine:2-oxoglutarate aminotransferase | 4-phosphooxy-L-threonine + 2-oxoglutarate ⇌ (3R)-3-hydroxy-2-oxo-4 phosphooxybutanoate + L-glutamate | cytosol | - | bin_197_contig2_301115_302188_+ | -
RXN-13179 | 4-phosphooxy-L-threonine + NAD+ → 3-amino-1-hydroxyacetone 1-phosphate + CO2 + NADH | cytosol | - | - | -
pyridoxine 5'-phosphate synthase | 1-deoxy-D-xylulose 5-phosphate + 3-amino-1-hydroxyacetone 1-phosphate → H+ + pyridoxine 5'-phosphate + phosphate + 2 H2O | cytosol | - | - | -
Pyridoxine 5-phosphate:oxygen oxidoreductase (deaminating) | dioxygen + pyridoxine 5'-phosphate → hydrogen peroxide + pyridoxal 5'-phosphate | cytosol | - | - | -
1-Deoxy-D-xylulose-5-phosphate pyruvate-lyase (carboxylating) | H+ + pyruvate + D-glyceraldehyde 3-phosphate → 1-deoxy-D-xylulose 5-phosphate + CO2 | cytosol | - | (bin_197_contig7_92610_93491_+) or (bin_197_contig7_93682_94362_+) | -